Becker2005 - Genome-scale metabolic network of Staphylococcus aureus (iSB619) (openCONTRABASS/CONTRABASS): Exchange and demand reactions
Organism: Staphylococcus aureus subsp. aureus N315
86 reactions.

Boundary reactions, extraorganism, leaves the system: meso-2,6-Diaminoheptanedioate; Citrate-Mg; N-Acetyl-D-glucosamine; N-Acetylneuraminate; Adenosine; 2-Oxoglutarate; D-Alanine; L-Alanine; L-Arginine; L-Aspartate; Biotin; Choline; CO2; Co2+; L-Carnitine; Cu2+; L-Cysteine; Cytidine; Ethanol; Formate; D-Fructose; Galactitol; D-Gluconate; L-Glutamate; Glycine; D-Glyceraldehyde; Glycine betaine; Glycerol 3-phosphate; Glycerol; Guanine; Hexadecanoate (n-C16:0); L-Histidine; L-Isoleucine; potassium; D-Lactate; L-Lactate; Lactose; L-Leucine; L-Lysine; L-Malate; Maltose; D-Mannose; L-Methionine; magnesium; Mn2+; D-Mannitol; Molybdate; Sodium; Nicotinamide; Ammonium; nickel; Nitrite; Nitrate; Ornithine; L-Phenylalanine; Protoheme; Putrescine; D-Ribose; Salicin; L-Serine; Spermidine; Sucrose; L-Threonine; Thymidine; Trehalose; L-Tryptophan; L-Tyrosine; Uracil; Urea; Uridine; L-Valine; Xanthine; Zinc.
Boundary reactions, extraorganism, both ways: Cytosine; Fe2+; D-Glucose; H2O; H+; Nicotinate; O2; Phosphate; L-Proline; Sulfate; Thiamin.
Boundary reactions, cytosol, leaves the system: S-Adenosyl-L-homocysteine; Glycolate.